One subsystem of Ehrlichia ruminantium str. Gardel (ModelSEED/ProjectNotebooks), a genome-scale metabolic model of Ehrlichia ruminantium str. Gardel: 11 reactions and 9 genes.
The model file names no subsystems; reactions are grouped by the subsystem or pathway that their identifiers have in BiGG, VMH, KEGG or MetaCyc, so a group may be only a fragment of its pathway.

reaction | equation | compartment | EC | gene rule | PMID
alpha-D-Glucose 1-phosphate 1,6-phosphomutase | Glucose-1-phosphate <-> D-glucose-6-phosphate | cytosol | 5.4.2.2, 5.4.2.5 | GAP | -
D-Glyceraldehyde-3-phosphate:NAD+ oxidoreductase(phosphorylating) | NAD + Phosphate + Glyceraldehyde3-phosphate <-> NADH + 1,3-Bisphospho-D-glycerate | cytosol | 1.2.1.12, 1.2.1.59 | peg_501 | -
ATP:3-phospho-D-glycerate 1-phosphotransferase | ATP + H+ + 3-Phosphoglycerate <-> ADP + 1,3-Bisphospho-D-glycerate | cytosol | 2.7.2.3 | peg_105 | -
2-Phospho-D-glycerate hydro-lyase | 2-Phospho-D-glycerate <-> Phosphoenolpyruvate + H2O | cytosol | 4.2.1.11 | peg_850 | -
D-Glyceraldehyde-3-phosphate ketol-isomerase | Glyceraldehyde3-phosphate <-> Glycerone-phosphate | cytosol | 5.3.1.1 | peg_707 | -
Acetate:CoA ligase (ADP-forming) | CoA + ATP + Acetate <-> ADP + Acetyl-CoA + Phosphate | cytosol | 6.2.1.13 | GAP | -
acetyl-CoA:enzyme N6-(dihydrolipoyl)lysine S-acetyltransferase | Acetyl-CoA + Dihydrolipoamide <-> CoA + S-Acetyldihydrolipoamide | cytosol | 2.3.1.12 | peg_142 | -
2-(alpha-Hydroxyethyl)thiamine diphosphate:lipoamide | Lipoamide + 2-Hydroxyethyl-ThPP <-> S-Acetyldihydrolipoamide + TPP | cytosol | 1.2.4.1 | peg_173 and peg_854 | -
rxn00544 | Acetaldehyde + TPP <-> 2-Hydroxyethyl-ThPP | cytosol | 4.1.1.1 | GAP | -
pyruvate:thiamin diphosphate acetaldehydetransferase | H+ + Pyruvate + TPP -> 2-Hydroxyethyl-ThPP + CO2 | cytosol | 1.2.4.1, 2.2.1.6, 4.1.1.1 | peg_173 and peg_854 | -
2-Phospho-D-glycerate 2,3-phosphomutase | 2-Phospho-D-glycerate <-> 3-Phosphoglycerate | cytosol | 5.4.2.1, 5.4.2.11, 5.4.2.12 | peg_923 | -

Subsystem: Glycolysis / Gluconeogenesis